153 (SBRG/bigg_models), a genome-scale metabolic model of an organism or community that the file does not name: subsystems with one or two reactions

Transport Outer Membrane
1. Salmochelin S4 Fe III transport via ton system extracellular (SALCHS4FEtonex)
   Salmochelin-S4-Fe-III [extracellular] + H+ [periplasm] -> H+ [cytosol] + Salmochelin-S4-Fe-III [periplasm]
   Genes: (ETEC_0613 or ETEC_2290) and (ETEC_1354 and ETEC_3278 and ETEC_3279)

Histidine metabolism
1. UROCANH
   H2O + Urocanate -> 4-Imidazolone-5-propanoate  (cytosol) Closed in the default model.

Translation
1. Pseudouridylate synthase (PSUDS)
   Uracil + 2 H+ + alpha-D-Ribose 5-phosphate -> Pseudouridine 5-phosphate + H2O  (cytosol)
   Genes: ETEC_2803

Tryptophan metabolism
1. Tryptophan transaminase (TRPTA), EC 2.6.1.27
   L-Tryptophan + 2-Oxoglutarate <-> L-Glutamate + Indolepyruvate  (cytosol)
   Genes: ETEC_4364 or ETEC_4364

Phenylalanine Metabolism
1. Phenylacetyl-CoA oxygenase/reductase (PHACOAOR)
   Phenylacetyl-CoA + H2 + O2 -> 1,2-Dihydroxy-1,2-dihydrophenylacetyl-CoA  (cytosol)
   Genes: ETEC_1465 and ETEC_1467 and ETEC_1464 and ETEC_1466 and ETEC_1463

purine metabolism
1. DAMPK
   ATP + dAMP <-> dADP + ADP  (cytosol)
   Genes: ETEC_0526

iron metabolism
1. Iron transporter (FEex)
   Iron [extracellular] <-> Iron [periplasm]
   Genes: ETEC_2079 or ETEC_2078
2. Iron transporter (FEpp)
   Iron [periplasm] <-> Iron [cytosol]
   Genes: ETEC_2079 or ETEC_2078

siderophore biosynthesis
1. Salicylate synthase (SALSYN), EC 4.2.99.21
   Isochorismate -> Pyruvate + salicylate  (cytosol)
   Genes: ETEC_2076

penicillin breakdown
1. Penicillin transport via outer membrane porin (PENGt1)
   Penicillin G [extracellular] <-> Penicillin G [periplasm]
   Genes: ETEC_0264 or ETEC_0997 or ETEC_1451 or ETEC_2349
2. 6 aminopenicillanic acid transport via outer membrane porin (6APAt1)
   6 Aminopenicillanic acid [extracellular] <-> 6 Aminopenicillanic acid [periplasm]
   Genes: ETEC_0264 or ETEC_0997 or ETEC_1451 or ETEC_2349

Lipopolysaccharide Biosynthesis Recycling
1. Phosphoethanolamine lipid IVa transport via vector periplasm to extracellular (ENLIPIDAt1ex)
   periplasmic lipid A binding protein + 1' Phosphoethanolamin lipidIVa -> 1' Phosphoethanolamin lipidIVa  (periplasm)
   Genes: (ETEC_3466 and ETEC_4607 and ETEC_4608) or (ETEC_3466 and ETEC_4607 and ETEC_4608 and ETEC_3464)
2. Phosphoethanolamine lipid IVa transport via vector periplasm to extracellular (ENLIPIDAt2ex)
   1' Phosphoethanolamin lipidIVa [periplasm] -> 1' Phosphoethanolamin lipidIVa [extracellular] + periplasmic lipid A binding protein [periplasm]
   Genes: ETEC_0054 and ETEC_0669